One subsystem of Lactobacillus brevis strain TMW 1.2108 (Tjmoutinho/Lactobacillus), a genome-scale metabolic model of Levilactobacillus brevis: 9 reactions and 10 genes.
The model file names no subsystems; reactions are grouped by the subsystem or pathway that their identifiers have in BiGG, VMH, KEGG or MetaCyc, so a group may be only a fragment of its pathway.

reaction | equation | compartment | EC | gene rule | PMID
(R)-Lactate:ferricytochrome-c 2-oxidoreductase | 2 Cytochrome c3+ + D-Lactate ⇌ Pyruvate + 2 H+ + 2 Cytochrome c2+ | cytosol | 1.1.2.4 | 1580__SBML_DOTwSBML_DOT__peg_._1501 or 1580__SBML_DOTwSBML_DOT__peg_._264 | -
Pyruvate:oxygen 2-oxidoreductase (phosphorylating) | O2 + Phosphate + Pyruvate + H+ → CO2 + H2O2 + Acetylphosphate | cytosol | 1.2.3.3 | 1580__SBML_DOTwSBML_DOT__peg_._380 | -
diphosphate:acetate phosphotransferase | PPi + Acetate ⇌ Phosphate + Acetylphosphate | cytosol | 2.7.2.12 | 1580__SBML_DOTwSBML_DOT__peg_._2476 | -
(R)-Lactate:NAD+ oxidoreductase | NAD + D-Lactate ⇌ NADH + Pyruvate + H+ | cytosol | 1.1.1.28 | (1580__SBML_DOTwSBML_DOT__peg_._1501 or 1580__SBML_DOTwSBML_DOT__peg_._264) or (1580__SBML_DOTwSBML_DOT__peg_._1501 or 1580__SBML_DOTwSBML_DOT__peg_._264) | -
(S)-Lactate:ferricytochrome-c 2-oxidoreductase | 2 Cytochrome c3+ + L-Lactate ⇌ Pyruvate + 2 H+ + 2 Cytochrome c2+ | cytosol | 1.1.2.3 | 1580__SBML_DOTwSBML_DOT__peg_._1556 or 1580__SBML_DOTwSBML_DOT__peg_._617 | -
oxaloacetate carboxy-lyase (pyruvate-forming) | Oxaloacetate + H+ → CO2 + Pyruvate | cytosol | 1.1.1.38, 1.1.1.40, 4.1.1.112 | 1580__SBML_DOTwSBML_DOT__peg_._1286 | -
(S)-malate:NAD+ oxidoreductase (decarboxylating) | NAD + L-Malate → NADH + CO2 + Pyruvate | cytosol | 1.1.1.38, 1.1.1.39 | 1580__SBML_DOTwSBML_DOT__peg_._2472 | -
(S)-Malate:NADP+ oxidoreductase(oxaloacetate-decarboxylating) | NADP + L-Malate → NADPH + CO2 + Pyruvate | cytosol | 1.1.1.40 | 1580__SBML_DOTwSBML_DOT__peg_._479 | -
(S)-lactate acetaldehyde-lyase (formate-forming) | L-Lactate ⇌ Formate + Acetaldehyde | cytosol | 4.1.2.36 | 1580__SBML_DOTwSBML_DOT__peg_._1798 | -

Subsystem: Pyruvate metabolism